One subsystem of PlantCoreMetabolism v2.0.0 (cropsinsilico/tissue-specific-FBA-models), a genome-scale metabolic model of an organism or community that the file does not name: 4 reactions.

1. PHOSPHOGLUCMUT-RXN:|Phosphoglucomutase|, EC 5.4.2.2
   GLC-1-P <=> GLC-6-P  (plastid)

2. PHOSPHOGLUCMUT-RXN:|Phosphoglucomutase|, EC 5.4.2.2
   GLC-1-P <=> GLC-6-P  (cytoplasm)

3. GLUCOKIN-RXN:Glucokinase, EC 2.7.1.2
   beta-D-Glucose + 0.35 aATP + 0.65 ATP => 0.5 ADP + 0.85 H+ + 0.5 aADP + GLC-6-P  (cytoplasm)

4. GLUCOKIN-RXN:Glucokinase, EC 2.7.1.2
   0.1 aATP + 0.9 ATP + beta-D-Glucose => GLC-6-P + 0.2 aADP + 0.8 ADP + 0.9 H+  (plastid)

Subsystem: glycogendegradationI